A KEGG organism pathway
Organism: Saccharolobus solfataricus SULA (Prokaryotes > Archaea > Thermoproteota > Saccharolobus)
The steps and any description are KEGG's general ones. This genome's genes are matched to them by orthology.

Reaction sequence 1:
(1) Oxaloacetate => Phosphoenolpyruvate. GTP + Oxaloacetate <=> GDP + Phosphoenolpyruvate + CO2 (R00431, EC 4.1.1.32). Catalysed by phosphoenolpyruvate carboxykinase (GTP): SULA_0335. Alternatively: ITP + Oxaloacetate <=> IDP + Phosphoenolpyruvate + CO2 (R00726, EC 4.1.1.32). Catalysed by phosphoenolpyruvate carboxykinase (GTP): SULA_0335.
(2) Phosphoenolpyruvate <=> 2-Phospho-D-glycerate. 2-Phospho-D-glycerate <=> Phosphoenolpyruvate + H2O (R00658, EC 4.2.1.11). Catalysed by enolase 1/2/3: SULA_1925.
(3) 2-Phospho-D-glycerate <=> 3-Phospho-D-glycerate (R01518, EC 5.4.2.11, 5.4.2.12). Catalysed by 2,3-bisphosphoglycerate-dependent phosphoglycerate mutase: SULA_0052; 2,3-bisphosphoglycerate-independent phosphoglycerate mutase: SULA_1440.
(4) 3-Phospho-D-glycerate <=> 3-Phospho-D-glyceroyl phosphate. ATP + 3-Phospho-D-glycerate <=> ADP + 3-Phospho-D-glyceroyl phosphate (R01512, EC 2.7.2.3). Catalysed by phosphoglycerate kinase: pgk (SULA_1641).
(5) 3-Phospho-D-glyceroyl phosphate <=> D-Glyceraldehyde 3-phosphate. D-Glyceraldehyde 3-phosphate + Orthophosphate + NAD+ <=> 3-Phospho-D-glyceroyl phosphate + NADH + H+ (R01061, EC 1.2.1.59). Catalysed by glyceraldehyde-3-phosphate dehydrogenase (NAD(P)+) (phosphorylating): SULA_1640. Alternatively: D-Glyceraldehyde 3-phosphate + Orthophosphate + NADP+ <=> 3-Phospho-D-glyceroyl phosphate + NADPH + H+ (R01063, EC 1.2.1.59). Catalysed by glyceraldehyde-3-phosphate dehydrogenase (NAD(P)+) (phosphorylating): SULA_1640.
(6) D-Glyceraldehyde 3-phosphate <=> Glycerone phosphate (R01015, EC 5.3.1.1). Catalysed by triosephosphate isomerase (TIM): tpiA (SULA_0396).
(7) Glycerone phosphate + D-Glyceraldehyde 3-phosphate <=> D-Fructose 1,6-bisphosphate. D-Fructose 1,6-bisphosphate <=> Glycerone phosphate + D-Glyceraldehyde 3-phosphate (R01068, EC 4.1.2.13). Catalysed by fructose 1,6-bisphosphate aldolase/phosphatase: SULA_1304; fructose-bisphosphate aldolase, class I: SULA_0995.
(8) D-Fructose 1,6-bisphosphate => D-Fructose 6-phosphate. D-Fructose 1,6-bisphosphate + H2O <=> D-Fructose 6-phosphate + Orthophosphate (R00762, EC 3.1.3.11). Catalysed by fructose 1,6-bisphosphate aldolase/phosphatase: SULA_1304.

Reaction sequence 2 (genes listed for only part of it):
(1) Pyruvate + Thiamin diphosphate => 2-(alpha-Hydroxyethyl)thiamine diphosphate. Reaction R00014. No gene is listed for this step.
(2) 2-(alpha-Hydroxyethyl)thiamine diphosphate + Enzyme N6-(lipoyl)lysine => [Dihydrolipoyllysine-residue acetyltransferase] S-acetyldihydrolipoyllysine + Thiamin diphosphate. Reaction R03270. No gene is listed for this step.
(3) [Dihydrolipoyllysine-residue acetyltransferase] S-acetyldihydrolipoyllysine <=> Acetyl-CoA + Enzyme N6-(dihydrolipoyl)lysine. Acetyl-CoA + Enzyme N6-(dihydrolipoyl)lysine <=> CoA + [Dihydrolipoyllysine-residue acetyltransferase] S-acetyldihydrolipoyllysine (R02569, EC 2.3.1.12). Catalysed by pyruvate dehydrogenase E2 component (dihydrolipoyllysine-residue acetyltransferase): SULA_2393.
  Alternative to steps 1-3: Pyruvate => Acetyl-CoA. Pyruvate + CoA + NAD+ <=> Acetyl-CoA + CO2 + NADH + H+ (R00209, EC 1.2.1.104). Catalysed by dihydrolipoyl dehydrogenase: SULA_2389, SULA_2420, SULA_0364, SULA_2126; pyruvate dehydrogenase E2 component (dihydrolipoyllysine-residue acetyltransferase): SULA_2393. Alternatively: 2 Reduced ferredoxin + Acetyl-CoA + CO2 + 2 H+ <=> 2 Oxidized ferredoxin + Pyruvate + CoA (R01196, EC 1.2.7.1, 1.2.7.11). Catalysed by pyruvate ferredoxin oxidoreductase alpha subunit: SULA_2870, SULA_0559; pyruvate ferredoxin oxidoreductase beta subunit: SULA_0558, SULA_2871, SULA_2205; pyruvate ferredoxin oxidoreductase delta subunit: SULA_0560, SULA_2869, SULA_2207; pyruvate ferredoxin oxidoreductase gamma subunit: SULA_2208, SULA_0561; 2-oxoglutarate/2-oxoacid ferredoxin oxidoreductase subunit alpha: SULA_0623; 2-oxoglutarate/2-oxoacid ferredoxin oxidoreductase subunit beta: SULA_0624.
(4) Enzyme N6-(dihydrolipoyl)lysine <=> Enzyme N6-(lipoyl)lysine. Enzyme N6-(dihydrolipoyl)lysine + NAD+ <=> Enzyme N6-(lipoyl)lysine + NADH + H+ (R07618, EC 1.8.1.4). Catalysed by dihydrolipoyl dehydrogenase: SULA_2389, SULA_2420, SULA_0364, SULA_2126.

Reaction sequence 3 (genes listed for only part of it):
(1) alpha-D-Glucose => alpha-D-Glucose 6-phosphate. Reaction R01786 or R02189 or R09085. No gene is listed for this step.
(2) alpha-D-Glucose 6-phosphate <=> D-Fructose 6-phosphate (R13199, EC 5.3.1.9). Catalysed by glucose/mannose-6-phosphate isomerase: SULA_0094.
(3) D-Fructose 6-phosphate => D-Fructose 1,6-bisphosphate. Reaction R00756 or R05805. No gene is listed for this step.
(4) D-Fructose 1,6-bisphosphate <=> Glycerone phosphate + D-Glyceraldehyde 3-phosphate. Reaction R01068 (SULA_1304, SULA_0995), as in step 7 of reaction sequence 1.
(5) Glycerone phosphate <=> D-Glyceraldehyde 3-phosphate. Reaction R01015 (tpiA), as in step 6 of reaction sequence 1.
(6) D-Glyceraldehyde 3-phosphate <=> 3-Phospho-D-glyceroyl phosphate. Reaction R01061 (SULA_1640), as in step 5 of reaction sequence 1. Alternatively: Reaction R01063 (SULA_1640), as in step 5 of reaction sequence 1.
(7) 3-Phospho-D-glyceroyl phosphate <=> 3-Phospho-D-glycerate. Reaction R01512 (pgk), as in step 4 of reaction sequence 1.
(8) 3-Phospho-D-glycerate <=> 2-Phospho-D-glycerate. Reaction R01518 (SULA_0052, SULA_1440), as in step 3 of reaction sequence 1.
(9) 2-Phospho-D-glycerate <=> Phosphoenolpyruvate. Reaction R00658 (SULA_1925), as in step 2 of reaction sequence 1.
(10) Phosphoenolpyruvate => Pyruvate. ATP + Pyruvate <=> ADP + Phosphoenolpyruvate (R00200, EC 2.7.1.40). Catalysed by pyruvate kinase: pyk (SULA_1993).

Further reactions:
  alpha-D-Glucose <=> beta-D-Glucose (R01602, EC 5.1.3.3). Catalysed by aldose 1-epimerase: SULA_0549.
  alpha-D-Glucose 6-phosphate <=> beta-D-Glucose 6-phosphate (R02739, EC 5.3.1.9). Catalysed by glucose/mannose-6-phosphate isomerase: SULA_0094.
  alpha-D-Glucose 6-phosphate <=> beta-D-Fructose 6-phosphate (R02740, EC 5.3.1.9). Catalysed by glucose/mannose-6-phosphate isomerase: SULA_0094.
  D-Glyceraldehyde 3-phosphate => 3-Phospho-D-glycerate. D-Glyceraldehyde 3-phosphate + NADP+ + H2O <=> 3-Phospho-D-glycerate + NADPH + H+ (R01058, EC 1.2.1.90). Catalysed by glyceraldehyde-3-phosphate dehydrogenase [NAD(P)+]: SULA_0965.
  D-Glyceraldehyde 3-phosphate => 3-Phospho-D-glycerate. D-Glyceraldehyde 3-phosphate + NAD+ + H2O <=> 3-Phospho-D-glycerate + NADH + H+ (R10860, EC 1.2.1.90). Catalysed by glyceraldehyde-3-phosphate dehydrogenase [NAD(P)+]: SULA_0965.
  Pyruvate <=> Phosphoenolpyruvate. ATP + Pyruvate + H2O <=> AMP + Phosphoenolpyruvate + Orthophosphate (R00199, EC 2.7.9.2). Catalysed by pyruvate, water dikinase: ppsA (SULA_1898).
  Acetyl-CoA => Acetate. ATP + Acetate + CoA <=> ADP + Acetyl-CoA + Orthophosphate (R00229, EC 6.2.1.13). Catalysed by acetate---CoA ligase (ADP-forming): SULA_2619.
  Acetate => Acetyl-CoA. ATP + Acetate + CoA <=> AMP + Diphosphate + Acetyl-CoA (R00235, EC 6.2.1.1). Catalysed by acetyl-CoA synthetase: acs (SULA_0658), SULA_2723, SULA_2809, SULA_0033.
  Ethanol <=> Acetaldehyde. Ethanol + NAD+ <=> Acetaldehyde + NADH + H+ (R00754, EC 1.1.1.1). Catalysed by alcohol dehydrogenase, propanol-preferring: SULA_2454, SULA_0303, SULA_0334.
  D-Glucose 1-phosphate <=> alpha-D-Glucose 6-phosphate (R00959, EC 5.4.2.2). Catalysed by phosphomannomutase / phosphoglucomutase: glmM (SULA_1224).

This pathway is Glycolysis / Gluconeogenesis - Saccharolobus solfataricus SULA.
KEGG pathway ssoa00010
Class: Metabolism > Carbohydrate metabolism

Modules complete in this genome:
  Glycolysis, core module involving three-carbon compounds (M00002)
  Gluconeogenesis, oxaloacetate => fructose-6P (M00003)
  Pyruvate oxidation, pyruvate => acetyl-CoA (M00307)
